C_aerofaciens (behzadk/ParaGEM): Purine and Pyrimidine Biosynthesis
Organism: an organism or community that the file does not name
24 reactions and 21 genes.
The model file names no subsystems; reactions are grouped by the subsystem or pathway that their identifiers have in BiGG, VMH, KEGG or MetaCyc, so a group may be only a fragment of its pathway.

reaction | equation | compartment | EC | gene rule | PMID
Adenylosuccinate synthase | L-Aspartate + GTP + IMP -> N6-(1,2-Dicarboxyethyl)-AMP + GDP + 2 H+ + Phosphate | cytosol | 6.3.4.4 | EBA39045_1 | -
Adenylsuccinate lyase | N6-(1,2-Dicarboxyethyl)-AMP <-> AMP + Fumarate | cytosol | 4.3.2.2 | EBA38622_1 | -
Adenylosuccinate lyase | (S)-2-[5-Amino-1-(5-phospho-D-ribosyl)imidazole-4-carboxamido]succinate <-> 5-Amino-1-(5-Phospho-D-ribosyl)imidazole-4-carboxamide + Fumarate | cytosol | 4.3.2.2 | EBA38622_1 | -
Phosphoribosylaminoimidazolecarboxamide formyltransferase | 10-Formyltetrahydrofolate + 5-Amino-1-(5-Phospho-D-ribosyl)imidazole-4-carboxamide <-> 5-Formamido-1-(5-phospho-D-ribosyl)imidazole-4-carboxamide + 5,6,7,8-Tetrahydrofolate | cytosol | 2.1.2.3 | EBA38913_1 | -
IMP cyclohydrolase | H2O + IMP <-> 5-Formamido-1-(5-phospho-D-ribosyl)imidazole-4-carboxamide | cytosol | 3.5.4.10 | EBA38913_1 | -
Phosphoribosylglycinamide formyltransferase | 10-Formyltetrahydrofolate + N1-(5-Phospho-D-ribosyl)glycinamide <-> N2-Formyl-N1-(5-phospho-D-ribosyl)glycinamide + H+ + 5,6,7,8-Tetrahydrofolate | cytosol | 2.1.2.2 | EBA39023_1 | -
Phosphoribosylformylglycinamidine synthase | ATP + N2-Formyl-N1-(5-phospho-D-ribosyl)glycinamide + L-Glutamine + H2O -> ADP + 2-(Formamido)-N1-(5-phospho-D-ribosyl)acetamidine + L-Glutamate + H+ + Phosphate | cytosol | 6.3.5.3 | EBA39995_1 | -
Phosphoribosylaminoimidazole synthase | ATP + 2-(Formamido)-N1-(5-phospho-D-ribosyl)acetamidine -> ADP + 5-amino-1-(5-phospho-D-ribosyl)imidazole + 2 H+ + Phosphate | cytosol | 6.3.3.1 | EBA39024_1 | -
Phosphoribosylaminoimidazole carboxylase | 5-amino-1-(5-phospho-D-ribosyl)imidazole + ATP + Bicarbonate -> 5-phosphoribosyl-5-carboxyaminoimidazole + ADP + H+ + Phosphate | cytosol | 6.3.4.18 | EBA40310_1 | -
Phosphoribosylaminoimidazole carboxylase (mutase rxn) | 5-amino-1-(5-phospho-D-ribosyl)imidazole-4-carboxylate <-> 5-phosphoribosyl-5-carboxyaminoimidazole | cytosol | 5.4.99.18 | EBA40310_1 | -
Aspartate carbamoyltransferase | L-Aspartate + Carbamoyl phosphate -> N-Carbamoyl-L-aspartate + H+ + Phosphate | cytosol | 2.1.3.2 | EBA38745_1 | -
Dihydroorotase | (S)-Dihydroorotate + H2O <-> N-Carbamoyl-L-aspartate + H+ | cytosol | 3.5.2.3 | EBA38746_1 | -
CTP synthase (glutamine) | ATP + L-Glutamine + H2O + UTP -> ADP + CTP + L-Glutamate + 2 H+ + Phosphate | cytosol | 6.3.4.2 | EBA40677_1 | -
Dihydroorotic acid (menaquinone-8) | (S)-Dihydroorotate + Menaquinone 8 -> Menaquinol 8 + Orotate | cytosol | - | EBA38747_1 and EBA38748_1 | -
Orotate phosphoribosyltransferase | Orotidine 5'-phosphate + Diphosphate <-> Orotate + 5-Phospho-alpha-D-ribose 1-diphosphate | cytosol | 2.4.2.10 | EBA38504_1 | -
Glutamine phosphoribosyldiphosphate amidotransferase | L-Glutamine + H2O + 5-Phospho-alpha-D-ribose 1-diphosphate -> L-Glutamate + Diphosphate + 5-Phospho-beta-D-ribosylamine | cytosol | 2.4.2.14 | EBA39025_1 | -
Phosphoribosylglycinamide synthase | ATP + Glycine + 5-Phospho-beta-D-ribosylamine <-> ADP + N1-(5-Phospho-D-ribosyl)glycinamide + H+ + Phosphate | cytosol | 6.3.4.13 | EBA39044_1 | -
Dihydoorotic acid dehydrogenase  irreversible | (S)-Dihydroorotate + O2 -> Hydrogen peroxide + Orotate | cytosol | 1.3.99.11 | EBA38747_1 and EBA38748_1 | -
IMP dehydrogenase | H2O + IMP + Nicotinamide adenine dinucleotide -> H+ + Nicotinamide adenine dinucleotide - reduced + Xanthosine 5'-phosphate | cytosol | 1.1.1.205 | EBA40462_1 | -
GMP synthase | ATP + Ammonium + Xanthosine 5'-phosphate -> AMP + GMP + 2 H+ + Diphosphate | cytosol | 6.3.5.2 | EBA40198_1 | -
Guanylate kinase  GMPdATP | DATP + GMP <-> DADP + GDP | cytosol | 2.7.4.8 | EBA38751_1 | -
GMP synthase | ATP + L-Glutamine + H2O + Xanthosine 5'-phosphate -> AMP + L-Glutamate + GMP + 2 H+ + Diphosphate | cytosol | 6.3.5.2 | EBA40198_1 | -
Orotidine-5'-phosphate decarboxylase | H+ + Orotidine 5'-phosphate -> CO2 + UMP | cytosol | 4.1.1.23 | EBA38749_1 | -
Phosphoribosylaminoimidazolesuccinocarboxamide synthase | 5-amino-1-(5-phospho-D-ribosyl)imidazole-4-carboxylate + L-Aspartate + ATP -> (S)-2-[5-Amino-1-(5-phospho-D-ribosyl)imidazole-4-carboxamido]succinate + ADP + H+ + Phosphate | cytosol | 6.3.2.6 | EBA38627_1 or EBA40523_1 | -

Genes: EBA38622_1, EBA39045_1, EBA38913_1, EBA40310_1, EBA38745_1, EBA40677_1, EBA38747_1, EBA38748_1, EBA38746_1, EBA39023_1, EBA38751_1, EBA39025_1, EBA40198_1, EBA40462_1, EBA38749_1, EBA38504_1, EBA39044_1, EBA39024_1, EBA38627_1, EBA40523_1, EBA39995_1